Geraniol degradation in Escherichia coli DEC1D
Subsystem of AGORA2 Escherichia coli DEC1D, a genome-scale metabolic model of Escherichia coli DEC1D, version 2.01. It holds 4 reactions and 9 genes.

1. geranyl-diphosphate diphosphate-lyase [(3R)-linalool-forming] (GDPDPL)
   Geranyl diphosphate + Water <-> (3R)-Linalool + Diphosphate  (cytosol)
   Genes: BC41_RS16880 or WP_001295939.1

2. geranial:NAD+ oxidoreductase (GRNLOR)
   Water + Nicotinamide adenine dinucleotide + trans-Citral <-> Geranic acid + 2 proton + Nicotinamide adenine dinucleotide - reduced  (cytosol)
   Genes: WP_000799949.1 or BC41_RS03995 or WP_001289165.1

3. 3-hydroxy-5-methylhex-4-enoyl-CoA:NAD+ oxidoreductase (HMHOR)
   3-Hydroxy-5-methylhex-4-enoyl-CoA + Nicotinamide adenine dinucleotide <-> 5-Methyl-3-oxo-4-hexenoyl-CoA + proton + Nicotinamide adenine dinucleotide - reduced  (cytosol)
   Genes: BC41_RS01305 or BC41_RS09380

4. 3-hydroxy-3-(4-methylpent-3-en-1-yl)glutaryl-CoA acetate-lyase (HMPGCOAAL)
   3-Hydroxy-3-(4-methylpent-3-en-1-yl)glutaryl-CoA <-> 7-Methyl-3-oxo-6-octenoyl-CoA + Acetate  (cytosol)
   Genes: WP_000224715.1 or BC41_RS05180